One subsystem of 1496.3077.PATRIC.KEGGprot.bhi (csbl/cdifficile_diet_interactions), a genome-scale metabolic model of an organism or community that the file does not name: 16 reactions and 14 genes.
The model file names no subsystems; reactions are grouped by the subsystem or pathway that their identifiers have in BiGG, VMH, KEGG or MetaCyc, so a group may be only a fragment of its pathway.
Gene identifiers with a prefix, such as cdf:CD630_00480, appear to be sequence matches in KEGG and can belong to other species.

- 2-C-methyl-D-erythritol2-4-cyclodiphosphate + CMP -> 2-phospho-4--cytidine5-diphospho-2-C-methyl-D-erythritol in the cytosol. 2-C-methyl-D-erythritol 2,4-cyclodiphosphate synthase (EC 4.6.1.12), encoded by cdf:CD630_00480.
- 4--cytidine5-diphospho-2-C-methyl-D-erythritol + ATP <-> ADP + H+ + 2-phospho-4--cytidine5-diphospho-2-C-methyl-D-erythritol in the cytosol. Cdp-Me Kinase (EC 2.7.1.148), encoded by cdf:CD630_35660.
- 2-C-methyl-D-erythritol4-phosphate + NADP <-> 1-deoxy-D-xylulose5-phosphate + NADPH + H+ in the cytosol. 1-Deoxy-D-xylulose-5-phosphate isomeroreductase (EC 1.1.1.267), encoded by psim:KR76_10670 or cdc:CD196_1994.
- 2 H+ + 2-C-methyl-D-erythritol2-4-cyclodiphosphate + 2 Reducedferredoxin <-> H2O + 1-Hydroxy-2-methyl-2-butenyl 4-diphosphate + 2 Oxidizedferredoxin in the cytosol. (E)-4-hydroxy-3-methylbut-2-en-1-yl-diphosphate:oxidized ferredoxin (EC 1.17.7.1), encoded by cdf:CD630_21280.
- 1-Hydroxy-2-methyl-2-butenyl 4-diphosphate + NADH + H+ -> H2O + NAD + DMAPP in the cytosol. (E)-4-hydroxy-3-methylbut-2-en-1-yl diphosphate reductase (EC 1.17.1.2), encoded by cdf:CD630_18180 or sth:STH1670 or tfr:BR63_04245.
- Isopentenyldiphosphate <-> DMAPP in the cytosol. Isopentenylpyrophosphate Isomerase (EC 5.3.3.2), encoded by mcol:MCOLE_v1c04920.
- Isopentenyldiphosphate + DMAPP -> PPi + H+ + Geranyldiphosphate in the cytosol. (2E,6E)-farnesyl diphosphate synthetase (EC 2.5.1.1), encoded by cdf:CD630_12050.
- Geranyldiphosphate + Isopentenyldiphosphate -> PPi + H+ + Farnesyldiphosphate in the cytosol. (2E,6E)-farnesyl diphosphate synthase (EC 2.5.1.10), encoded by cdf:CD630_12050.
- Farnesyldiphosphate + 4 Isopentenyldiphosphate -> all-trans-Heptaprenyl diphosphate + 4 PPi + 4 H+ in the cytosol. Heppp Synthase (EC 2.5.1.30), encoded by sth:STH903 or cdf:CD630_32720.
- Isopentenyldiphosphate + Farnesyldiphosphate -> Geranylgeranyl diphosphate + PPi + H+ in the cytosol. Trans,Trans-Farnesyl-Diphosphate:Isopentenyl-Diphosphate Farnesyltranstransferase (EC 2.5.1.29), encoded by cdf:CD630_12050.
- 8 Isopentenyldiphosphate + Farnesyldiphosphate -> 8 PPi + 8 H+ + Bactoprenyl diphosphate in the cytosol. Undecaprenyl diphosphate synthase (EC 2.5.1.31), no gene assigned.
- NADPH + H+ + 1-Hydroxy-2-methyl-2-butenyl 4-diphosphate -> H2O + NADP + Isopentenyldiphosphate in the cytosol. (E)-4-hydroxy-3-methylbut-2-en-1-yl diphosphate reductase (EC 1.17.1.2), encoded by cdf:CD630_18180 or sth:STH1670 or tfr:BR63_04245.
- trans,trans,cis-Geranylgeranyl diphosphate + 7 Isopentenyldiphosphate -> 7 PPi + 7 H+ + Bactoprenyl diphosphate in the cytosol. Di-Trans,Poly-Cis-Decaprenyl-Diphosphate:Isopentenyl-Diphosphate (EC 2.5.1.31), encoded by cdf:CD630_21360 or cdf:CD630_27620.
- Isopentenyl phosphate + ATP + H+ <-> ADP + Isopentenyldiphosphate in the cytosol. Isopentenyl Phosphate Kinase (EC 2.7.4.-, 2.7.4.26), no gene assigned.
- Mevalonic acid + ATP <-> ADP + H+ + 5-phosphomevalonate in the cytosol. Mevalonate Kinase (EC 2.7.1.36), no gene assigned.
- 2 NADP + CoA + Mevalonic acid <-> 2 NADPH + 2 H+ + HMG-CoA in the cytosol. (R)-Mevalonate:NADP+ oxidoreductase (CoA acylating) (EC 1.1.1.34), no gene assigned.

Genes: mcol:MCOLE_v1c04920, cdf:CD630_18180, sth:STH1670, tfr:BR63_04245, cdf:CD630_00480, cdf:CD630_21360, cdf:CD630_27620, sth:STH903, cdf:CD630_32720, psim:KR76_10670, cdc:CD196_1994, cdf:CD630_21280, cdf:CD630_35660, cdf:CD630_12050

Subsystem: Terpenoid backbone biosynthesis